Nucleotide metabolism - Exiguobacterium marinum
KEGG pathway emm01232
Organism: Exiguobacterium marinum (Prokaryotes > Bacteria > Bacilli > Exiguobacterium)
Projected from a reference pathway through KEGG orthologs, so not all of it need apply to this organism.
Class: Pathway map

Deoxyribonucleotide biosynthesis, ADP/GDP/CDP/UDP => dATP/dGTP/dCTP/dUTP (module M00053, complete in this genome):
1) ADP => dADP. dADP + Thioredoxin disulfide + H2O <=> Thioredoxin + ADP (R02017, EC 1.17.4.1). Catalysed by ribonucleoside-diphosphate reductase alpha chain: PTI97_09480; ribonucleoside-diphosphate reductase beta chain: PTI97_09490.
2) dADP <=> dATP. ATP + dADP <=> ADP + dATP (R01137, EC 2.7.4.6). Catalysed by nucleoside-diphosphate kinase: ndk (PTI97_06060).
3) New starting compound: GDP => dGDP. dGDP + Thioredoxin disulfide + H2O <=> GDP + Thioredoxin (R02019, EC 1.17.4.1). Catalysed by ribonucleoside-diphosphate reductase alpha chain: PTI97_09480; ribonucleoside-diphosphate reductase beta chain: PTI97_09490.
4) dGDP <=> dGTP. ATP + dGDP <=> ADP + dGTP (R01857, EC 2.7.4.6). Catalysed by nucleoside-diphosphate kinase: ndk.
5) New starting compound: CDP => dCDP. dCDP + Thioredoxin disulfide + H2O <=> Thioredoxin + CDP (R02024, EC 1.17.4.1). Catalysed by ribonucleoside-diphosphate reductase alpha chain: PTI97_09480; ribonucleoside-diphosphate reductase beta chain: PTI97_09490.
6) dCDP <=> dCTP. ATP + dCDP <=> ADP + dCTP (R02326, EC 2.7.4.6). Catalysed by nucleoside-diphosphate kinase: ndk.
7) New starting compound: UDP <=> dUDP. dUDP + Thioredoxin disulfide + H2O <=> Thioredoxin + UDP (R02018, EC 1.17.4.1). Catalysed by ribonucleoside-diphosphate reductase alpha chain: PTI97_09480; ribonucleoside-diphosphate reductase beta chain: PTI97_09490.
8) dUDP <=> dUTP. ATP + dUDP <=> ADP + dUTP (R02331, EC 2.7.4.6). Catalysed by nucleoside-diphosphate kinase: ndk.

Guanine ribonucleotide biosynthesis, IMP => GDP,GTP (module M00050, complete in this genome):
1) IMP => Xanthosine 5'-phosphate. IMP + NAD+ + H2O <=> Xanthosine 5'-phosphate + NADH + H+ (R01130, EC 1.1.1.205). Catalysed by IMP dehydrogenase: guaB (PTI97_14195).
2) Xanthosine 5'-phosphate => GMP. ATP + Xanthosine 5'-phosphate + Ammonia <=> AMP + Diphosphate + GMP (R01230, EC 6.3.5.2). Catalysed by GMP synthase (glutamine-hydrolysing): guaA (PTI97_02030). Alternatively: ATP + Xanthosine 5'-phosphate + L-Glutamine + H2O <=> AMP + Diphosphate + GMP + L-Glutamate (R01231, EC 6.3.5.2). Catalysed by GMP synthase (glutamine-hydrolysing): guaA.
3) GMP <=> GDP. ATP + GMP <=> ADP + GDP (R00332, EC 2.7.4.8). Catalysed by guanylate kinase: gmk (PTI97_05395).
4) GDP <=> GTP. ATP + GDP <=> ADP + GTP (R00330, EC 2.7.4.6). Catalysed by nucleoside-diphosphate kinase: ndk.

Pyrimidine ribonucleotide biosynthesis, UMP => UDP/UTP,CDP/CTP (module M00052, complete in this genome):
1) UMP <=> UDP. ATP + UMP <=> ADP + UDP (R00158, EC 2.7.4.22). Catalysed by uridylate kinase: pyrH (PTI97_05800).
2) UDP <=> UTP. ATP + UDP <=> ADP + UTP (R00156, EC 2.7.4.6). Catalysed by nucleoside-diphosphate kinase: ndk.
3) UTP => CTP. ATP + UTP + Ammonia <=> ADP + Orthophosphate + CTP (R00571, EC 6.3.4.2). Catalysed by CTP synthase: PTI97_12230. Alternatively: ATP + UTP + L-Glutamine + H2O <=> ADP + Orthophosphate + CTP + L-Glutamate (R00573, EC 6.3.4.2). Catalysed by CTP synthase: PTI97_12230.
4) CTP <=> CDP. ATP + CDP <=> ADP + CTP (R00570, EC 2.7.4.6). Catalysed by nucleoside-diphosphate kinase: ndk.

Adenine ribonucleotide biosynthesis, IMP => ADP,ATP (module M00049, complete in this genome):
1) IMP => N6-(1,2-Dicarboxyethyl)-AMP. GTP + IMP + L-Aspartate <=> GDP + Orthophosphate + N6-(1,2-Dicarboxyethyl)-AMP (R01135, EC 6.3.4.4). Catalysed by adenylosuccinate synthase: PTI97_14350.
2) N6-(1,2-Dicarboxyethyl)-AMP => AMP. N6-(1,2-Dicarboxyethyl)-AMP <=> Fumarate + AMP (R01083, EC 4.3.2.2). Catalysed by adenylosuccinate lyase: purB (PTI97_02125).
3) AMP <=> ADP. ATP + AMP <=> 2 ADP (R00127, EC 2.7.4.3). Catalysed by adenylate kinase: PTI97_13505.
4) ADP <=> ATP. ATP + NDP <=> ADP + Nucleoside triphosphate (R00331, EC 2.7.4.6). Catalysed by nucleoside-diphosphate kinase: ndk.

Pyrimidine deoxyribonucleotide biosynthesis, UDP => dTTP (module M00938, partly present):
1) UDP <=> dUDP. Reaction R02018 (PTI97_09480, PTI97_09490), as in step 7 of module M00053.
2) dUDP <=> dUTP. Reaction R02331 (ndk), as in step 8 of module M00053.
3) dUTP => dUMP. Reaction R02100. No gene is listed for this step.
4) dUMP => dTMP. dUMP + 5,10-Methylenetetrahydrofolate <=> Dihydrofolate + dTMP (R02101, EC 2.1.1.45). Catalysed by thymidylate synthase: PTI97_06580.
5) dTMP => dTDP. ATP + dTMP <=> ADP + dTDP (R02094, EC 2.7.4.9). Catalysed by dTMP kinase: tmk (PTI97_14005).
6) dTDP <=> dTTP. ATP + dTDP <=> ADP + dTTP (R02093, EC 2.7.4.6). Catalysed by nucleoside-diphosphate kinase: ndk.

Further reactions:
- Adenosine => Inosine. Adenosine + H2O <=> Inosine + Ammonia (R01560, EC 3.5.4.4). Catalysed by purine-nucleoside/S-methyl-5'-thioadenosine phosphorylase / adenosine deaminase: PTI97_05280.
- Inosine <=> Hypoxanthine. Inosine + Orthophosphate <=> Hypoxanthine + alpha-D-Ribose 1-phosphate (R01863, EC 2.4.2.1). Catalysed by purine-nucleoside phosphorylase: PTI97_07960; purine-nucleoside phosphorylase: deoD (PTI97_02710); purine-nucleoside/S-methyl-5'-thioadenosine phosphorylase / adenosine deaminase: PTI97_05280.
- Guanosine <=> Guanine. Guanosine + Orthophosphate <=> Guanine + alpha-D-Ribose 1-phosphate (R02147, EC 2.4.2.1). Catalysed by purine-nucleoside phosphorylase: PTI97_07960; purine-nucleoside phosphorylase: deoD; purine-nucleoside/S-methyl-5'-thioadenosine phosphorylase / adenosine deaminase: PTI97_05280.
- Adenine <=> AMP. AMP + Diphosphate <=> Adenine + 5-Phospho-alpha-D-ribose 1-diphosphate (R00190, EC 2.4.2.7). Catalysed by adenine phosphoribosyltransferase: PTI97_04580.
- Adenine => Hypoxanthine. Adenine + H2O <=> Hypoxanthine + Ammonia (R01244, EC 3.5.4.2). Catalysed by adenine deaminase: PTI97_02180, ade (PTI97_02350).
- Hypoxanthine => IMP. IMP + Diphosphate <=> Hypoxanthine + 5-Phospho-alpha-D-ribose 1-diphosphate (R01132, EC 2.4.2.8). Catalysed by hypoxanthine phosphoribosyltransferase: hpt (PTI97_08365), hpt (PTI97_13850).
- GMP => IMP. IMP + Ammonia + NADP+ <=> GMP + NADPH + H+ (R01134, EC 1.7.1.7). Catalysed by GMP reductase: guaC (PTI97_00295).
- Deoxyguanosine => dGMP. ATP + Deoxyguanosine <=> ADP + dGMP (R01967, EC 2.7.1.113). Catalysed by deoxyguanosine kinase: PTI97_14135.
- Deoxyguanosine <=> Guanine. Deoxyguanosine + Orthophosphate <=> Guanine + 2-Deoxy-D-ribose 1-phosphate (R01969, EC 2.4.2.1). Catalysed by purine-nucleoside phosphorylase: PTI97_07960; purine-nucleoside phosphorylase: deoD.
- Guanine => GMP. GMP + Diphosphate <=> Guanine + 5-Phospho-alpha-D-ribose 1-diphosphate (R01229, EC 2.4.2.22, 2.4.2.8). Catalysed by hypoxanthine phosphoribosyltransferase: hpt; xanthine phosphoribosyltransferase: PTI97_00840.
- dGMP <=> dGDP. ATP + dGMP <=> ADP + dGDP (R02090, EC 2.7.4.8). Catalysed by guanylate kinase: gmk.
- Uracil => UMP. UMP + Diphosphate <=> Uracil + 5-Phospho-alpha-D-ribose 1-diphosphate (R00966, EC 2.4.2.9). Catalysed by uracil phosphoribosyltransferase: upp (PTI97_12065); pyrimidine operon attenuation protein / uracil phosphoribosyltransferase: pyrR (PTI97_05325).
- Uridine => UMP. ATP + Uridine <=> ADP + UMP (R00964, EC 2.7.1.48). Catalysed by uridine kinase: PTI97_01410, udk (PTI97_04715).
- Uridine => UMP. GTP + Uridine <=> GDP + UMP (R00968, EC 2.7.1.48). Catalysed by uridine kinase: PTI97_01410, udk.
- Uridine <=> Uracil. Uridine + Orthophosphate <=> Uracil + alpha-D-Ribose 1-phosphate (R01876, EC 2.4.2.2). Catalysed by pyrimidine-nucleoside phosphorylase: PTI97_07955.
- Cytidine => CMP. ATP + Cytidine <=> ADP + CMP (R00513, EC 2.7.1.48). Catalysed by uridine kinase: PTI97_01410, udk.
- CMP <=> CDP. ATP + CMP <=> ADP + CDP (R00512, EC 2.7.4.25). Catalysed by CMP/dCMP kinase: cmk (PTI97_06005).
- Cytidine => CMP. GTP + Cytidine <=> GDP + CMP (R00517, EC 2.7.1.48). Catalysed by uridine kinase: PTI97_01410, udk.
- Cytidine => Uridine. Cytidine + H2O <=> Uridine + Ammonia (R01878, EC 3.5.4.5). Catalysed by cytidine deaminase: PTI97_02990, PTI97_11655.
- Cytidine <=> Cytosine. Cytidine + Orthophosphate <=> Cytosine + alpha-D-Ribose 1-phosphate (R02296, EC 2.4.2.2). Catalysed by pyrimidine-nucleoside phosphorylase: PTI97_07955.
- dCMP => dUMP. dCMP + H2O <=> dUMP + Ammonia (R01663, EC 3.5.4.12). Catalysed by dCMP deaminase: PTI97_06320.
- dUMP => dUDP. ATP + dUMP <=> ADP + dUDP (R02098, EC 2.7.4.9). Catalysed by dTMP kinase: tmk.
- Deoxyuridine => dUMP. ATP + Deoxyuridine <=> ADP + dUMP (R02099, EC 2.7.1.21). Catalysed by thymidine kinase: PTI97_12140.
- Deoxycytidine => dCMP. ATP + Deoxycytidine <=> ADP + dCMP (R01666, EC 2.7.1.74). Catalysed by deoxyadenosine/deoxycytidine kinase: PTI97_14140.
- dCMP <=> dCDP. ATP + dCMP <=> ADP + dCDP (R01665, EC 2.7.4.25). Catalysed by CMP/dCMP kinase: cmk.
- Deoxycytidine => Deoxyuridine. Deoxycytidine + H2O <=> Deoxyuridine + Ammonia (R02485, EC 3.5.4.5). Catalysed by cytidine deaminase: PTI97_02990, PTI97_11655.
- Thymidine => dTMP. ATP + Thymidine <=> ADP + dTMP (R01567, EC 2.7.1.21). Catalysed by thymidine kinase: PTI97_12140.
- Thymidine <=> Thymine. Thymidine + Orthophosphate <=> Thymine + 2-Deoxy-D-ribose 1-phosphate (R01570, EC 2.4.2.2). Catalysed by pyrimidine-nucleoside phosphorylase: PTI97_07955.
- dTTP => dTMP. dTTP + H2O <=> dTMP + Diphosphate (R11323, EC 3.6.1.-). Catalysed by nucleoside triphosphate pyrophosphatase: PTI97_04400.
- Adenosine <=> Adenine. Adenosine + Orthophosphate <=> Adenine + alpha-D-Ribose 1-phosphate (R01561, EC 2.4.2.1). Catalysed by purine-nucleoside phosphorylase: PTI97_07960; purine-nucleoside phosphorylase: deoD; purine-nucleoside/S-methyl-5'-thioadenosine phosphorylase / adenosine deaminase: PTI97_05280.
- Xanthine => Xanthosine 5'-phosphate. Xanthosine 5'-phosphate + Diphosphate <=> Xanthine + 5-Phospho-alpha-D-ribose 1-diphosphate (R02142, EC 2.4.2.22, 2.4.2.8). Catalysed by hypoxanthine phosphoribosyltransferase: hpt; xanthine phosphoribosyltransferase: PTI97_00840.
- Xanthosine <=> Xanthine. Xanthosine + Orthophosphate <=> Xanthine + alpha-D-Ribose 1-phosphate (R02297, EC 2.4.2.1). Catalysed by purine-nucleoside phosphorylase: PTI97_07960; purine-nucleoside phosphorylase: deoD.
- ATP => dATP. ATP + Formate <=> dATP + CO2 + H2O (R11634, EC 1.1.98.6). Catalysed by ribonucleoside-triphosphate reductase (formate): PTI97_06455.
- GTP => dGTP. GTP + Formate <=> dGTP + CO2 + H2O (R11633, EC 1.1.98.6). Catalysed by ribonucleoside-triphosphate reductase (formate): PTI97_06455.
- UTP => UMP. UTP + H2O <=> UMP + Diphosphate (R00662, EC 3.6.1.-). Catalysed by nucleoside triphosphate pyrophosphatase: PTI97_04400.
- UTP => dUTP. UTP + Formate <=> dUTP + CO2 + H2O (R11635, EC 1.1.98.6). Catalysed by ribonucleoside-triphosphate reductase (formate): PTI97_06455.
- CTP => CMP. CTP + H2O <=> CMP + Diphosphate (R00515, EC 3.6.1.-). Catalysed by nucleoside triphosphate pyrophosphatase: PTI97_04400.
- CTP => dCTP. CTP + Formate <=> dCTP + CO2 + H2O (R11636, EC 1.1.98.6). Catalysed by ribonucleoside-triphosphate reductase (formate): PTI97_06455.
- XTP => Xanthosine 5'-phosphate. XTP + H2O <=> Xanthosine 5'-phosphate + Diphosphate (R02720, EC 3.6.1.66). Catalysed by XTP/dITP diphosphohydrolase: PTI97_04235.
- dIDP <=> dITP. ATP + dIDP <=> ADP + dITP (R03530, EC 2.7.4.6). Catalysed by nucleoside-diphosphate kinase: ndk.
- dITP => 2'-Deoxyinosine 5'-phosphate. dITP + H2O <=> 2'-Deoxyinosine 5'-phosphate + Diphosphate (R03531, EC 3.6.1.66). Catalysed by XTP/dITP diphosphohydrolase: PTI97_04235.
- Deoxyinosine <=> Hypoxanthine. Deoxyinosine + Orthophosphate <=> Hypoxanthine + 2-Deoxy-D-ribose 1-phosphate (R02748, EC 2.4.2.1). Catalysed by purine-nucleoside phosphorylase: PTI97_07960; purine-nucleoside phosphorylase: deoD.
- IDP <=> ITP. ATP + IDP <=> ADP + ITP (R00722, EC 2.7.4.6). Catalysed by nucleoside-diphosphate kinase: ndk.
- dAMP <=> dADP. ATP + dAMP <=> ADP + dADP (R01547, EC 2.7.4.3). Catalysed by adenylate kinase: PTI97_13505.
- Deoxyadenosine => dAMP. ATP + Deoxyadenosine <=> ADP + dAMP (R02089, EC 2.7.1.76). Catalysed by deoxyadenosine/deoxycytidine kinase: PTI97_14140.
- Deoxyadenosine <=> Adenine. Deoxyadenosine + Orthophosphate <=> Adenine + 2-Deoxy-D-ribose 1-phosphate (R02557, EC 2.4.2.1). Catalysed by purine-nucleoside phosphorylase: PTI97_07960; purine-nucleoside phosphorylase: deoD.

Modules complete in this genome:
- Adenine ribonucleotide biosynthesis, IMP => ADP,ATP (M00049)
- Guanine ribonucleotide biosynthesis, IMP => GDP,GTP (M00050)
- Pyrimidine ribonucleotide biosynthesis, UMP => UDP/UTP,CDP/CTP (M00052)
- Deoxyribonucleotide biosynthesis, ADP/GDP/CDP/UDP => dATP/dGTP/dCTP/dUTP (M00053)
